# Biosynthesis of cofactors - Bacillus amyloliquefaciens IT-45 (part 1 of 2)
KEGG pathway bami01240
Organism: Bacillus amyloliquefaciens IT-45 (Prokaryotes > Bacteria > Bacilli > Bacillus)
Projected from a reference pathway through KEGG orthologs, so not all of it need apply to this organism.
Class: Pathway map

Riboflavin biosynthesis, plants and bacteria, GTP => riboflavin/FMN/FAD (module M00125, complete in this genome)
(1) GTP => 2,5-Diamino-6-(5-phospho-D-ribosylamino)pyrimidin-4(3H)-one. GTP + 4 H2O <=> Formate + 2,5-Diamino-6-(5-phospho-D-ribosylamino)pyrimidin-4(3H)-one + 2 Orthophosphate (R00425, EC 3.5.4.25). Catalysed by 3,4-dihydroxy 2-butanone 4-phosphate synthase / GTP cyclohydrolase II: KSO_008705.
(2) 2,5-Diamino-6-(5-phospho-D-ribosylamino)pyrimidin-4(3H)-one => 5-Amino-6-(5'-phosphoribosylamino)uracil. 2,5-Diamino-6-(5-phospho-D-ribosylamino)pyrimidin-4(3H)-one + H2O <=> 5-Amino-6-(5'-phosphoribosylamino)uracil + Ammonia (R03459, EC 3.5.4.26). Catalysed by diaminohydroxyphosphoribosylaminopyrimidine deaminase / 5-amino-6-(5-phosphoribosylamino)uracil reductase: KSO_008695.
(3) 5-Amino-6-(5'-phosphoribosylamino)uracil => 5-Amino-6-(5'-phospho-D-ribitylamino)uracil. 5-Amino-6-(5'-phospho-D-ribitylamino)uracil + NADP+ <=> 5-Amino-6-(5'-phosphoribosylamino)uracil + NADPH + H+ (R03458, EC 1.1.1.193). Catalysed by diaminohydroxyphosphoribosylaminopyrimidine deaminase / 5-amino-6-(5-phosphoribosylamino)uracil reductase: KSO_008695.
(4) 5-Amino-6-(5'-phospho-D-ribitylamino)uracil => 5-Amino-6-(1-D-ribitylamino)uracil. 5-Amino-6-(5'-phospho-D-ribitylamino)uracil + H2O <=> 5-Amino-6-(1-D-ribitylamino)uracil + Orthophosphate (R07280, EC 3.1.3.104). Catalysed by 5-amino-6-(5-phospho-D-ribitylamino)uracil phosphatase: KSO_002580, KSO_014280, KSO_017545.
(5) New starting compound: D-Ribulose 5-phosphate => L-3,4-Dihydroxybutan-2-one 4-phosphate. D-Ribulose 5-phosphate <=> L-3,4-Dihydroxybutan-2-one 4-phosphate + Formate (R07281, EC 4.1.99.12). Catalysed by 3,4-dihydroxy 2-butanone 4-phosphate synthase / GTP cyclohydrolase II: KSO_008705.
(6) 5-Amino-6-(1-D-ribitylamino)uracil + L-3,4-Dihydroxybutan-2-one 4-phosphate => 6,7-Dimethyl-8-(D-ribityl)lumazine. 5-Amino-6-(1-D-ribitylamino)uracil + L-3,4-Dihydroxybutan-2-one 4-phosphate <=> 6,7-Dimethyl-8-(D-ribityl)lumazine + 2 H2O + Orthophosphate (R04457, EC 2.5.1.78). Catalysed by 6,7-dimethyl-8-ribityllumazine synthase: ribH (KSO_008710).
(7) 6,7-Dimethyl-8-(D-ribityl)lumazine => Riboflavin. 2 6,7-Dimethyl-8-(D-ribityl)lumazine <=> Riboflavin + 5-Amino-6-(1-D-ribitylamino)uracil (R00066, EC 2.5.1.9). Catalysed by riboflavin synthase: KSO_008700.
(8) Riboflavin => FMN. ATP + Riboflavin <=> ADP + FMN (R00549, EC 2.7.1.26). Catalysed by riboflavin kinase / FMN adenylyltransferase: KSO_011095.
(9) FMN => FAD. ATP + FMN <=> Diphosphate + FAD (R00161, EC 2.7.7.2). Catalysed by riboflavin kinase / FMN adenylyltransferase: KSO_011095.

Menaquinone biosynthesis, chorismate (+ polyprenyl-PP) => menaquinol (module M00116, complete in this genome)
(1) Chorismate <=> Isochorismate (R01717, EC 5.4.4.2). Catalysed by menaquinone-specific isochorismate synthase: KSO_005165.
(2) Isochorismate => 2-Succinyl-5-enolpyruvyl-6-hydroxy-3-cyclohexene-1-carboxylate. Isochorismate + 2-Oxoglutarate <=> 2-Succinyl-5-enolpyruvyl-6-hydroxy-3-cyclohexene-1-carboxylate + CO2 (R08165, EC 2.2.1.9). Catalysed by 2-succinyl-5-enolpyruvyl-6-hydroxy-3-cyclohexene-1-carboxylate synthase: KSO_005170.
(3) 2-Succinyl-5-enolpyruvyl-6-hydroxy-3-cyclohexene-1-carboxylate => (1R,6R)-6-Hydroxy-2-succinylcyclohexa-2,4-diene-1-carboxylate. 2-Succinyl-5-enolpyruvyl-6-hydroxy-3-cyclohexene-1-carboxylate <=> (1R,6R)-6-Hydroxy-2-succinylcyclohexa-2,4-diene-1-carboxylate + Pyruvate (R08166, EC 4.2.99.20). Catalysed by 2-succinyl-6-hydroxy-2,4-cyclohexadiene-1-carboxylate synthase: KSO_005175.
(4) (1R,6R)-6-Hydroxy-2-succinylcyclohexa-2,4-diene-1-carboxylate => 2-Succinylbenzoate. 2-Succinylbenzoate + H2O <=> (1R,6R)-6-Hydroxy-2-succinylcyclohexa-2,4-diene-1-carboxylate (R04031, EC 4.2.1.113). Catalysed by o-succinylbenzoate synthase: KSO_005190.
(5) 2-Succinylbenzoate => 2-Succinylbenzoyl-CoA. ATP + 2-Succinylbenzoate + CoA <=> AMP + Diphosphate + 2-Succinylbenzoyl-CoA (R04030, EC 6.2.1.26). Catalysed by o-succinylbenzoate---CoA ligase: KSO_005185.
(6) 2-Succinylbenzoyl-CoA => 1,4-Dihydroxy-2-naphthoyl-CoA. 2-Succinylbenzoyl-CoA <=> 1,4-Dihydroxy-2-naphthoyl-CoA + H2O (R07263, EC 4.1.3.36). Catalysed by naphthoate synthase: KSO_005180.
(7) 1,4-Dihydroxy-2-naphthoyl-CoA => 1,4-Dihydroxy-2-naphthoate. 1,4-Dihydroxy-2-naphthoyl-CoA + H2O <=> 1,4-Dihydroxy-2-naphthoate + CoA (R07262, EC 3.1.2.28). Catalysed by 1,4-dihydroxy-2-naphthoyl-CoA hydrolase: KSO_004780.
(8) 1,4-Dihydroxy-2-naphthoate + all-trans-Polyprenyl diphosphate => Demethylmenaquinol. all-trans-Polyprenyl diphosphate + 1,4-Dihydroxy-2-naphthoate <=> Demethylmenaquinol + Diphosphate + CO2 (R10757, EC 2.5.1.74). Catalysed by 1,4-dihydroxy-2-naphthoate polyprenyltransferase: KSO_001255.
(9) Demethylmenaquinol => Menaquinol. Demethylmenaquinol + S-Adenosyl-L-methionine <=> Menaquinol + S-Adenosyl-L-homocysteine (R09736, EC 2.1.1.163). Catalysed by demethylmenaquinone methyltransferase / 2-methoxy-6-polyprenyl-1,4-benzoquinol methylase: ubiE (KSO_008965).

Heme biosynthesis, bacteria, glutamyl-tRNA => coproporphyrin III => heme (module M00926, complete in this genome)
(1) L-Glutamyl-tRNA(Glu) => (S)-4-Amino-5-oxopentanoate. L-Glutamyl-tRNA(Glu) + NADPH + H+ <=> (S)-4-Amino-5-oxopentanoate + tRNA(Glu) + NADP+ (R04109, EC 1.2.1.70). Catalysed by glutamyl-tRNA reductase: hemA (KSO_006440).
(2) (S)-4-Amino-5-oxopentanoate => 5-Aminolevulinate. 5-Aminolevulinate <=> (S)-4-Amino-5-oxopentanoate (R02272, EC 5.4.3.8). Catalysed by glutamate-1-semialdehyde 2,1-aminomutase: KSO_006465, KSO_015415.
(3) 5-Aminolevulinate => Porphobilinogen. 2 5-Aminolevulinate <=> Porphobilinogen + 2 H2O (R00036, EC 4.2.1.24). Catalysed by porphobilinogen synthase: KSO_006460.
(4) Porphobilinogen => Hydroxymethylbilane. 4 Porphobilinogen + H2O <=> Hydroxymethylbilane + 4 Ammonia (R00084, EC 2.5.1.61). Catalysed by hydroxymethylbilane synthase: hemC (KSO_006450).
(5) Hydroxymethylbilane => Uroporphyrinogen III. Hydroxymethylbilane <=> Uroporphyrinogen III + H2O (R03165, EC 4.2.1.75). Catalysed by uroporphyrinogen-III synthase: KSO_006455, hemD (KSO_013415); uroporphyrinogen III methyltransferase / synthase: KSO_017915.
(6) Uroporphyrinogen III => Coproporphyrinogen III. Uroporphyrinogen III <=> Coproporphyrinogen III + 4 CO2 (R03197, EC 4.1.1.37). Catalysed by uroporphyrinogen decarboxylase: hemE (KSO_014690).
(7) Coproporphyrinogen III => Coproporphyrin III. Coproporphyrinogen III + 3 Oxygen <=> Coproporphyrin III + 3 Hydrogen peroxide (R04178, EC 1.3.3.15). Catalysed by protoporphyrinogen/coproporphyrinogen III oxidase: KSO_014680.
(8) Coproporphyrin III => Fe-coproporphyrin III. Fe-coproporphyrin III + 2 H+ <=> Coproporphyrin III + Fe2+ (R11329, EC 4.99.1.9). Catalysed by protoporphyrin/coproporphyrin ferrochelatase: KSO_014685.
(9) Fe-coproporphyrin III => Heme. Fe-coproporphyrin III + 2 Hydrogen peroxide <=> Heme + 2 CO2 + 4 H2O (R11522, EC 1.3.98.5). Catalysed by hydrogen peroxide-dependent heme synthase: KSO_001630.

Thiamine biosynthesis, prokaryotes, AIR (+ DXP/glycine) => TMP/TPP (module M00895, complete in this genome)
(1) Sulfur-carrier protein => Adenylyl-[sulfur-carrier protein]. Sulfur-carrier protein + ATP <=> Adenylyl-[sulfur-carrier protein] + Diphosphate (R07459, EC 2.7.7.73). Catalysed by sulfur carrier protein ThiS adenylyltransferase: KSO_013985.
(2) Adenylyl-[sulfur-carrier protein] => Thiocarboxy-[sulfur-carrier protein]. [Enzyme]-S-sulfanylcysteine + Adenylyl-[sulfur-carrier protein] + Reduced acceptor <=> AMP + Thiocarboxy-[sulfur-carrier protein] + [Enzyme]-cysteine + Acceptor (R07461, EC 2.8.1.4). Catalysed by tRNA uracil 4-sulfurtransferase: KSO_005770.
(3) New starting compound: Glycine => Iminoglycine. Glycine + Oxygen <=> Iminoglycine + Hydrogen peroxide (R07463, EC 1.4.3.19). Catalysed by glycine oxidase: KSO_014000.
(4) 1-Deoxy-D-xylulose 5-phosphate + Iminoglycine + Thiocarboxy-[sulfur-carrier protein] => 2-[(2R,5Z)-2-Carboxy-4-methylthiazol-5(2H)-ylidene]ethyl phosphate. 1-Deoxy-D-xylulose 5-phosphate + Iminoglycine + Thiocarboxy-[sulfur-carrier protein] <=> 2-[(2R,5Z)-2-Carboxy-4-methylthiazol-5(2H)-ylidene]ethyl phosphate + Sulfur-carrier protein + 2 H2O (R10247, EC 2.8.1.10). Catalysed by thiazole synthase: thiG (KSO_013990).
(5) 2-[(2R,5Z)-2-Carboxy-4-methylthiazol-5(2H)-ylidene]ethyl phosphate <=> 2-(2-Carboxy-4-methylthiazol-5-yl)ethyl phosphate (R09977, EC 5.3.99.10). Catalysed by thiazole tautomerase (transcriptional regulator TenI): KSO_014005.
(6) New starting compound: Aminoimidazole ribotide => 4-Amino-2-methyl-5-(phosphooxymethyl)pyrimidine. Aminoimidazole ribotide + S-Adenosyl-L-methionine <=> 4-Amino-2-methyl-5-(phosphooxymethyl)pyrimidine + 5'-Deoxyadenosine + L-Methionine + Formate + CO (R03472, EC 4.1.99.17). Catalysed by phosphomethylpyrimidine synthase: KSO_015380.
(7) 4-Amino-2-methyl-5-(phosphooxymethyl)pyrimidine => 4-Amino-5-hydroxymethyl-2-methylpyrimidine diphosphate. ATP + 4-Amino-2-methyl-5-(phosphooxymethyl)pyrimidine <=> ADP + 4-Amino-5-hydroxymethyl-2-methylpyrimidine diphosphate (R04509, EC 2.7.4.7). Catalysed by hydroxymethylpyrimidine/phosphomethylpyrimidine kinase: KSO_013980.
(8) 4-Amino-5-hydroxymethyl-2-methylpyrimidine diphosphate + 2-(2-Carboxy-4-methylthiazol-5-yl)ethyl phosphate => Thiamin monophosphate. 4-Amino-5-hydroxymethyl-2-methylpyrimidine diphosphate + 2-(2-Carboxy-4-methylthiazol-5-yl)ethyl phosphate <=> Thiamin monophosphate + Diphosphate + CO2 (R10712, EC 2.5.1.3). Catalysed by thiamine-phosphate pyrophosphorylase: thiE (KSO_001325).
(9) Thiamin monophosphate => Thiamin diphosphate. ATP + Thiamin monophosphate <=> ADP + Thiamin diphosphate (R00617, EC 2.7.4.16). Catalysed by thiamine-monophosphate kinase: KSO_016595.

Siroheme biosynthesis, glutamyl-tRNA => siroheme (module M00846, complete in this genome)
(1) L-Glutamyl-tRNA(Glu) => (S)-4-Amino-5-oxopentanoate. Reaction R04109 (hemA), as in step 1 of module M00926.
(2) (S)-4-Amino-5-oxopentanoate => 5-Aminolevulinate. Reaction R02272 (KSO_006465, KSO_015415), as in step 2 of module M00926.
(3) 5-Aminolevulinate => Porphobilinogen. Reaction R00036 (KSO_006460), as in step 3 of module M00926.
(4) Porphobilinogen => Hydroxymethylbilane. Reaction R00084 (hemC), as in step 4 of module M00926.
(5) Hydroxymethylbilane => Uroporphyrinogen III. Reaction R03165 (KSO_006455, hemD, KSO_017915), as in step 5 of module M00926.
(6) Uroporphyrinogen III => Precorrin 2. 2 S-Adenosyl-L-methionine + Uroporphyrinogen III <=> 2 S-Adenosyl-L-homocysteine + Precorrin 2 (R03194, EC 2.1.1.107). Catalysed by uroporphyrin-III C-methyltransferase: KSO_011635; uroporphyrinogen III methyltransferase / synthase: KSO_017915.
(7) Precorrin 2 => Sirohydrochlorin. Precorrin 2 + NAD+ <=> Sirohydrochlorin + NADH + H+ (R03947, EC 1.3.1.76). Catalysed by precorrin-2 dehydrogenase: KSO_011625.
(8) Sirohydrochlorin => Siroheme. Siroheme + 2 H+ <=> Fe2+ + Sirohydrochlorin (R02864, EC 4.99.1.4). Catalysed by sirohydrochlorin ferrochelatase: KSO_011630.

Tetrahydrofolate biosynthesis, GTP => THF (module M00126, complete in this genome)
(1) GTP => Formamidopyrimidine nucleoside triphosphate. GTP + H2O <=> Formamidopyrimidine nucleoside triphosphate (R00428, EC 3.5.4.16). Catalysed by GTP cyclohydrolase IA: folE (KSO_008950).
(2) Formamidopyrimidine nucleoside triphosphate => 2,5-Diaminopyrimidine nucleoside triphosphate. Formamidopyrimidine nucleoside triphosphate + H2O <=> 2,5-Diaminopyrimidine nucleoside triphosphate + Formate (R05046, EC 3.5.4.16). Catalysed by GTP cyclohydrolase IA: folE.
(3) 2,5-Diaminopyrimidine nucleoside triphosphate <=> 2,5-Diamino-6-(5'-triphosphoryl-3',4'-trihydroxy-2'-oxopentyl)-amino-4-oxopyrimidine (R05048, EC 3.5.4.16). Catalysed by GTP cyclohydrolase IA: folE.
(4) 2,5-Diamino-6-(5'-triphosphoryl-3',4'-trihydroxy-2'-oxopentyl)-amino-4-oxopyrimidine => 7,8-Dihydroneopterin 3'-triphosphate. 7,8-Dihydroneopterin 3'-triphosphate + H2O <=> 2,5-Diamino-6-(5'-triphosphoryl-3',4'-trihydroxy-2'-oxopentyl)-amino-4-oxopyrimidine (R04639, EC 3.5.4.16). Catalysed by GTP cyclohydrolase IA: folE.
(5) 7,8-Dihydroneopterin 3'-triphosphate => Dihydroneopterin phosphate. Reaction R04638. No gene is listed for this step.
(6) Dihydroneopterin phosphate => 7,8-Dihydroneopterin. Reaction R04621. No gene is listed for this step.
* Alternative to steps 5-6: 7,8-Dihydroneopterin 3'-triphosphate => 7,8-Dihydroneopterin. 7,8-Dihydroneopterin 3'-triphosphate + 3 H2O <=> 7,8-Dihydroneopterin + 3 Orthophosphate (R04620, EC 3.1.3.1). Catalysed by alkaline phosphatase: KSO_015040; alkaline phosphatase D: KSO_018200.
(7) 7,8-Dihydroneopterin => 6-(Hydroxymethyl)-7,8-dihydropterin. 7,8-Dihydroneopterin <=> Glycolaldehyde + 6-(Hydroxymethyl)-7,8-dihydropterin (R03504, EC 4.1.2.25). Catalysed by 7,8-dihydroneopterin aldolase/epimerase/oxygenase: KSO_019010.
(8) 6-(Hydroxymethyl)-7,8-dihydropterin => 6-Hydroxymethyl-7,8-dihydropterin diphosphate. ATP + 6-(Hydroxymethyl)-7,8-dihydropterin <=> AMP + 6-Hydroxymethyl-7,8-dihydropterin diphosphate (R03503, EC 2.7.6.3). Catalysed by 2-amino-4-hydroxy-6-hydroxymethyldihydropteridine diphosphokinase: KSO_019005.
(9) From the product of step 7: 6-(Hydroxymethyl)-7,8-dihydropterin => Dihydropteroate. 6-(Hydroxymethyl)-7,8-dihydropterin + 4-Aminobenzoate <=> Dihydropteroate + H2O (R03066, EC 2.5.1.15). Catalysed by dihydropteroate synthase: KSO_019015.
(10) From the product of step 8: 6-Hydroxymethyl-7,8-dihydropterin diphosphate => Dihydropteroate. 6-Hydroxymethyl-7,8-dihydropterin diphosphate + 4-Aminobenzoate <=> Diphosphate + Dihydropteroate (R03067, EC 2.5.1.15). Catalysed by dihydropteroate synthase: KSO_019015.
(11) Dihydropteroate => Dihydrofolate. ATP + Dihydropteroate + L-Glutamate <=> ADP + Orthophosphate + Dihydrofolate (R02237, EC 6.3.2.12, 6.3.2.17). Catalysed by dihydrofolate synthase / folylpolyglutamate synthase: KSO_006490.
(12) Dihydrofolate <=> Tetrahydrofolate. Tetrahydrofolate + NAD+ <=> Dihydrofolate + NADH + H+ (R00936, EC 1.5.1.3). Catalysed by dihydrofolate reductase: KSO_009455. Alternatively: Tetrahydrofolate + NADP+ <=> Dihydrofolate + NADPH + H+ (R00939, EC 1.5.1.3). Catalysed by dihydrofolate reductase: KSO_009455.

Pyrimidine ribonucleotide biosynthesis, UMP => UDP/UTP,CDP/CTP (module M00052, complete in this genome)
(1) UMP <=> UDP. ATP + UMP <=> ADP + UDP (R00158, EC 2.7.4.22). Catalysed by uridylate kinase: pyrH (KSO_011175).
(2) UDP <=> UTP. ATP + UDP <=> ADP + UTP (R00156, EC 2.7.4.6). Catalysed by nucleoside-diphosphate kinase: ndk (KSO_008975).
(3) UTP => CTP. ATP + UTP + Ammonia <=> ADP + Orthophosphate + CTP (R00571, EC 6.3.4.2). Catalysed by CTP synthase: pyrG (KSO_001870). Alternatively: ATP + UTP + L-Glutamine + H2O <=> ADP + Orthophosphate + CTP + L-Glutamate (R00573, EC 6.3.4.2). Catalysed by CTP synthase: pyrG.
(4) CTP <=> CDP. ATP + CDP <=> ADP + CTP (R00570, EC 2.7.4.6). Catalysed by nucleoside-diphosphate kinase: ndk.

NAD biosynthesis, aspartate => quinolinate => NAD (module M00115, complete in this genome)
(1) L-Aspartate => Iminoaspartate. L-Aspartate + Oxygen <=> Iminoaspartate + Hydrogen peroxide (R00481, EC 1.4.3.16). Catalysed by L-aspartate oxidase: KSO_006600.
(2) Iminoaspartate => Quinolinate. Quinolinate + 2 H2O + Orthophosphate <=> Iminoaspartate + Glycerone phosphate (R04292, EC 2.5.1.72). Catalysed by quinolinate synthase: KSO_006610.
(3) Quinolinate => Nicotinate D-ribonucleotide. Nicotinate D-ribonucleotide + Diphosphate + CO2 <=> Quinolinate + 5-Phospho-alpha-D-ribose 1-diphosphate (R03348, EC 2.4.2.19). Catalysed by nicotinate-nucleotide pyrophosphorylase (carboxylating): KSO_006605.
(4) Nicotinate D-ribonucleotide => Deamino-NAD+. ATP + Nicotinate D-ribonucleotide <=> Diphosphate + Deamino-NAD+ (R03005, EC 2.7.7.18). Catalysed by nicotinate-nucleotide adenylyltransferase: nadD (KSO_007415).
(5) Deamino-NAD+ => NAD+. ATP + Deamino-NAD+ + Ammonia <=> AMP + Diphosphate + NAD+ (R00189, EC 6.3.1.5). Catalysed by NAD+ synthase: nadE (KSO_017980).

Pantothenate biosynthesis, valine/L-aspartate => pantothenate (module M00119, complete in this genome)
(1) L-Valine <=> 3-Methyl-2-oxobutanoic acid. L-Valine + 2-Oxoglutarate <=> 3-Methyl-2-oxobutanoic acid + L-Glutamate (R01214, EC 2.6.1.42). Catalysed by branched-chain amino acid aminotransferase: KSO_001225, KSO_018280.
(2) 3-Methyl-2-oxobutanoic acid => 2-Dehydropantoate. 5,10-Methylenetetrahydrofolate + 3-Methyl-2-oxobutanoic acid + H2O <=> Tetrahydrofolate + 2-Dehydropantoate (R01226, EC 2.1.2.11). Catalysed by 3-methyl-2-oxobutanoate hydroxymethyltransferase: panB (KSO_009130).
(3) 2-Dehydropantoate => (R)-Pantoate. (R)-Pantoate + NADP+ <=> 2-Dehydropantoate + NADPH + H+ (R02472, EC 1.1.1.169). Catalysed by 2-dehydropantoate 2-reductase: KSO_004140, KSO_011880, KSO_012270.
(4) New starting compound: L-Aspartate => beta-Alanine. L-Aspartate <=> beta-Alanine + CO2 (R00489, EC 4.1.1.11). Catalysed by aspartate 1-decarboxylase: KSO_009140.
(5) (R)-Pantoate + beta-Alanine => Pantothenate. ATP + (R)-Pantoate + beta-Alanine <=> AMP + Diphosphate + Pantothenate (R02473, EC 6.3.2.1). Catalysed by pantoate--beta-alanine ligase: panC (KSO_009135).

Coenzyme A biosynthesis, pantothenate => CoA (module M00120, complete in this genome)
(1) Pantothenate => D-4'-Phosphopantothenate. ATP + Pantothenate <=> ADP + D-4'-Phosphopantothenate (R03018, EC 2.7.1.33). Catalysed by type I pantothenate kinase: KSO_008450; type III pantothenate kinase: KSO_019050.
(2) D-4'-Phosphopantothenate => (R)-4'-Phosphopantothenoyl-L-cysteine. CTP + D-4'-Phosphopantothenate + L-Cysteine <=> CMP + Diphosphate + (R)-4'-Phosphopantothenoyl-L-cysteine (R04231, EC 6.3.2.5). Catalysed by phosphopantothenoylcysteine decarboxylase / phosphopantothenate---cysteine ligase: KSO_011590.
(3) (R)-4'-Phosphopantothenoyl-L-cysteine => Pantetheine 4'-phosphate. (R)-4'-Phosphopantothenoyl-L-cysteine <=> Pantetheine 4'-phosphate + CO2 (R03269, EC 4.1.1.36). Catalysed by phosphopantothenoylcysteine decarboxylase / phosphopantothenate---cysteine ligase: KSO_011590.
(4) Pantetheine 4'-phosphate => Dephospho-CoA. ATP + Pantetheine 4'-phosphate <=> Diphosphate + Dephospho-CoA (R03035, EC 2.7.7.3). Catalysed by pantetheine-phosphate adenylyltransferase: coaD (KSO_011930).
(5) Dephospho-CoA => CoA. ATP + Dephospho-CoA <=> ADP + CoA (R00130, EC 2.7.1.24). Catalysed by dephospho-CoA kinase: coaE (KSO_005985).

Biotin biosynthesis, pimeloyl-ACP/CoA => biotin (module M00123, complete in this genome)
(1) Pimeloyl-[acyl-carrier protein] => 8-Amino-7-oxononanoate. Pimeloyl-[acyl-carrier protein] + L-Alanine <=> 8-Amino-7-oxononanoate + Acyl-carrier protein + CO2 (R10124, EC 2.3.1.47). Catalysed by 8-amino-7-oxononanoate synthase: KSO_010230.
(2) New starting compound: Pimeloyl-CoA => 8-Amino-7-oxononanoate. Pimeloyl-CoA + L-Alanine <=> 8-Amino-7-oxononanoate + CoA + CO2 (R03210, EC 2.3.1.47). Catalysed by 8-amino-7-oxononanoate synthase: KSO_010230.
(3) 8-Amino-7-oxononanoate => 7,8-Diaminononanoate. Reaction R03231. No gene is listed for this step.
* Alternative to step 3: 8-Amino-7-oxononanoate => 7,8-Diaminononanoate. L-Lysine + 8-Amino-7-oxononanoate <=> L-2-Aminoadipate 6-semialdehyde + 7,8-Diaminononanoate (R10699, EC 2.6.1.105). Catalysed by lysine---8-amino-7-oxononanoate aminotransferase: KSO_010225.
(4) 7,8-Diaminononanoate => Dethiobiotin. ATP + 7,8-Diaminononanoate + CO2 <=> ADP + Orthophosphate + Dethiobiotin (R03182, EC 6.3.3.3). Catalysed by dethiobiotin synthetase: bioD (KSO_010235).
(5) Dethiobiotin => Biotin. Dethiobiotin + Sulfur donor + 2 S-Adenosyl-L-methionine + 2 e- + 2 H+ <=> Biotin + 2 L-Methionine + 2 5'-Deoxyadenosine (R01078, EC 2.8.1.6). Catalysed by biotin synthase: KSO_010240.

Molybdenum cofactor biosynthesis, GTP => molybdenum cofactor (module M00880, complete in this genome)
(1) GTP => (8S)-3',8-Cyclo-7,8-dihydroguanosine 5'-triphosphate. GTP + S-Adenosyl-L-methionine + Reduced acceptor <=> (8S)-3',8-Cyclo-7,8-dihydroguanosine 5'-triphosphate + 5'-Deoxyadenosine + L-Methionine + Acceptor (R09394, EC 4.1.99.22). Catalysed by GTP 3',8-cyclase: moaA (KSO_002095).
